Organism: Providencia stuartii ATCC 25827
Category: Metabolite Pathway / Metabolic
Propagated by homology from SMP0000783

## Summary
2,3-Dihydroxybenzoate is created from chorismate through isochorismate and 2,3-dihydroxy-2,3-dihydrobenzoate. The biosynthesis of 2,3-dihydroxybenzoate starts from chorismate being converted into isochorismate through isochorismate synthase entC. The N-terminal isochorismate lyase domain of EntB adds hydrogen to the pyruvate group of isochorismate to create 2,3-dihydro-2,3-dihydroxybenzoate. this latter compound to 2,3-dihydroxybenzoate is then converted by the catalyzation of EntA dehydrogenase. This compound then interacts with L-serine and ATP through the enterobactin synthase protein complex resulting in the production of enterobactin. Enterobactin is exported into the periplasmic space through the enterobactin exporter entS. Enterobactin is then exported into the environment through the outer membrane protein TolC. In the environment, enterobactin reacts with iron to produce ferric enterobactin. It is then imported into the periplasmic space through a ferric enterobactin outer membrane transport complex. Ferric enterobactin continues it's journey and enters the cytoplasm via a ferric enterobactin ABC transporter. Once inside the cytoplasm, ferric enterobactin spontaneously releases the iron ion from the enterobactin. Alternatively, it can react with water through an enterochelin esterase resulting in the release of 2,3-dihydroxybenzoylserine, Fe3+, and hydrogen ions.

Pathway: Biosynthesis of Siderophore Group Nonribosomal Peptides (SMP0378234)